# Cardiolipin Biosynthesis CL(16:0/i-20:0/i-21:0/24:0) (SMP0283512)

Organism: Mus musculus
Category: Metabolite Pathway / Metabolic

## Description
Cardiolipin (CL) is an important component of the inner mitochondrial membrane where it constitutes about 20% of the total lipid composition. It is essential for the optimal function of numerous enzymes that are involved in mitochondrial energy metabolism (Wikipedia). Cardiolipin biosynthesis occurs mainly in the mitochondria, but there also exists an alternative synthesis route for CDP-diacylglycerol that takes place in the endoplasmic reticulum. This second route may supplement this pathway. All membrane-localized enzymes are coloured dark green in the image. First, dihydroxyacetone phosphate (or glycerone phosphate) from glycolysis is used by the cytosolic enzyme glycerol-3-phosphate dehydrogenase [NAD(+)] to synthesize sn-glycerol 3-phosphate. Second, the mitochondrial outer membrane enzyme glycerol-3-phosphate acyltransferase esterifies an acyl-group to the sn-1 position of sn-glycerol 3-phosphate to form 1-acyl-sn-glycerol 3-phosphate (lysophosphatidic acid or LPA). Third, the enzyme 1-acyl-sn-glycerol-3-phosphate acyltransferase converts LPA into phosphatidic acid (PA or 1,2-diacyl-sn-glycerol 3-phosphate) by esterifying an acyl-group to the sn-2 position of the glycerol backbone. PA is then transferred to the inner mitochondrial membrane to continue cardiolipin synthesis. Fourth, magnesium-dependent phosphatidate cytidylyltransferase catalyzes the conversion of PA into CDP-diacylglycerol. Fifth, CDP-diacylglycerol--glycerol-3-phosphate 3-phosphatidyltransferase synthesizes phosphatidylglycerophosphate (PGP). Sixth, phosphatidylglycerophosphatase and protein-tyrosine phosphatase dephosphorylates PGP to form phosphatidylglycerol (PG). Last, cardiolipin synthase catalyzes the synthesis of cardiolipin by transferring a phosphatidyl group from a second CDP-diacylglycerol to PG. It requires a divalent metal cation cofactor.

## References
PMID 3027100, PMID 3755721, PMID 3015943, PMID 1721057, PMID 16682971, PMID 16141072